TCA cycle VII (acetate-producers) in Turicimonas muris
Subsystem of YL45 (AGStecher/OMM12-Resource), a genome-scale metabolic model of Turicimonas muris. It holds 15 reactions and 17 genes.

1. acetyl-CoA:oxaloacetate C-acetyltransferase (thioester-hydrolysing) (rxn00256_c0), EC 2.3.3.3, 2.3.3.16, 2.3.3.1, 4.1.3.7
   H2O + Acetyl-CoA + Oxaloacetate => H+ + CoA + Citrate  (cytosol)

2. citrate hydroxymutase (rxn00973_c0), EC 4.2.1.3, 4.2.1.4
   Citrate <=> Isocitrate  (cytosol)

3. isocitrate hydro-lyase (cis-aconitate-forming) (rxn01388_c0), EC 4.2.1.3, 4.2.1.4
   Isocitrate <=> H2O + cis-Aconitate  (cytosol)

4. citrate hydro-lyase (cis-aconitate-forming) (rxn00974_c0), EC 4.2.1.3, 4.2.1.4
   Citrate <=> H2O + cis-Aconitate  (cytosol)

5. isocitrate hydro-lyase (cis-aconitate-forming) (rxn15280_c0), EC 4.2.1.3, 4.2.1.4
   D-threo-Isocitric acid <=> H2O + cis-Aconitate  (cytosol)

6. isocitrate hydro-lyase (cis-aconitate-forming) (rxn15281_c0), EC 4.2.1.3, 4.2.1.4
   D-erythro-Isocitric acid <=> H2O + cis-Aconitate  (cytosol)

7. citrate hydroxymutase (rxn15171_c0), EC 4.2.1.3, 4.2.1.4
   Citrate <=> D-threo-Isocitric acid  (cytosol)

8. citrate hydroxymutase (rxn15172_c0), EC 4.2.1.3, 4.2.1.4
   Citrate <=> D-erythro-Isocitric acid  (cytosol)

9. (S)-malate hydro-lyase (fumarate-forming) (rxn00799_c0), EC 4.2.1.2
   L-Malate <=> H2O + Fumarate  (cytosol)
   Genes: QQQ95876_1 or QQQ96408_1 or QQQ96409_1 or QQQ96413_1 or QQQ96506_1 or QQQ96863_1 or QQQ96865_1 or QQQ97074_1 or QQQ97801_1 or QQQ97806_1 or QQQ97813_1

10. fumarate reductase (rxn08527_c0), EC 1.3.5.1
   Fumarate + Menaquinol 8 => Succinate + Menaquinone 8  (cytosol)
   Genes: (QQQ96043_1 or QQQ96053_1 or QQQ97415_1 or QQQ97450_1 or QQQ97553_1) and QQQ96861_1

11. fumarate reductase complex (i.e. FRD, involved in anaerobic respiration, repressed in aerobic respiration) (rxn09272_c0), EC 1.3.5.1
   Succinate + Ubiquinone-8 => Fumarate + Ubiquinol-8  (cytosol)
   Genes: QQQ96861_1

12. fumarate reductase (rxn08528_c0), EC 1.3.5.1
   Fumarate + 2-Demethylmenaquinol 8 => Succinate + 2-Demethylmenaquinone 8  (cytosol)
   Genes: (QQQ96043_1 or QQQ96053_1 or QQQ97415_1 or QQQ97450_1 or QQQ97553_1) and QQQ96861_1

13. Succinic dehydrogenase (rxn09417_c0), EC 1.3.5.1
   Succinate + Ubiquinone-6 => Fumarate + Ubiquinol-6  (cytosol)
   Genes: QQQ96861_1

14. succinate dehydrogenase (menaquinol 7:0 proton) (rxn13706_c0), EC 1.3.5.1
   Fumarate [cytosol] + mql7 [extracellular space] <=> Succinate [cytosol] + Menaquinone 7 [extracellular space]
   Genes: (QQQ96043_1 or QQQ96053_1 or QQQ97415_1 or QQQ97450_1 or QQQ97553_1) and QQQ96861_1

15. succinate dehydrogenase (methylmenaquinol 7: 0proton) (rxn13707_c0), EC 1.3.5.1
   Fumarate [cytosol] + methymenaquinol 7 [extracellular space] => Succinate [cytosol] + methylmenaquinone 7 [extracellular space]
   Genes: (QQQ96043_1 or QQQ96053_1 or QQQ97415_1 or QQQ97450_1 or QQQ97553_1) and QQQ96861_1

Genes: QQQ95876_1, QQQ96408_1, QQQ96409_1, QQQ96413_1, QQQ96506_1, QQQ96863_1, QQQ96865_1, QQQ97074_1, QQQ97801_1, QQQ97806_1, QQQ97813_1, QQQ96043_1, QQQ96053_1, QQQ97415_1, QQQ97450_1, QQQ97553_1, QQQ96861_1